AGORA2 Helicobacter pylori F57: Drug metabolism
Organism: Helicobacter pylori F57
4 reactions and 1 gene.
Reactions are grouped by the subsystem they have in other AGORA2 strains.

1. Chloramphenicol Microbiota nitroreduction
   Chloramphenicol + proton + Nicotinamide adenine dinucleotide phosphate - reduced <=> Water + Nicotinamide adenine dinucleotide phosphate + Nitrosochloramphenicol  (cytoplasm)
   Genes: 866346.4.715.peg

2. Cytochrome Cbb3 oxidase (Ubiquinol), periplasmatic
   4 proton [cytoplasm] + 0.5 O2 [cytoplasm] + Ubiquinol-8 [cytoplasm] => Water [cytoplasm] + 4 proton [periplasm] + Ubiquinone-8 [cytoplasm]

3. Clonazepam Microbiota nitroreduction
   Clonazepam + 3 proton + 3 Nicotinamide adenine dinucleotide phosphate - reduced <=> 7-Aminoclonazepam + 2 Water + 3 Nicotinamide adenine dinucleotide phosphate  (cytoplasm)
   Genes: 866346.4.715.peg

4. Nitrazepam Microbiota nitroreduction
   3 proton + 3 Nicotinamide adenine dinucleotide phosphate - reduced + Nitrazepam, Benzalin, Neozepam <=> 7-Amino Nitrozepam + 2 Water + 3 Nicotinamide adenine dinucleotide phosphate  (cytoplasm)
   Genes: 866346.4.715.peg